One subsystem of Rectum.out.p_ctg.gfa.seq.fa.len.linear.fa.bin.1402 (ParkinsonLab/ChickenGIT_modeling), a genome-scale metabolic model of an organism or community that the file does not name: 5 reactions and 4 genes.

reaction | equation | compartment | EC | gene rule | PMID
Benzaldehyde:NAD+ oxidoreductase | H2O + NAD + Benzaldehyde <-> 2 H+ + NADH + Benzoate | cytosol | 1.2.1.28 | Rectum_out_p_ctg_gfa_seq_fa_len_linear_f_113612_115015 | -
Gentisate aldehyde:NAD+ oxidoreductase | H2O + NAD + Gentisate aldehyde <-> 2 H+ + NADH + Gentisate | cytosol | 1.2.1.29 | Rectum_out_p_ctg_gfa_seq_fa_len_linear_f_113564_115018 | -
4-Hydroxyphenylacetaldehyde:NAD+ oxidoreductase | H2O + NAD + 4-Hydroxyphenylacetaldehyde <-> 2 H+ + NADH + 4-Hydroxyphenylacetate | cytosol | 1.2.1.53 | Rectum_out_p_ctg_gfa_seq_fa_len_linear_f_113612_115018 | -
3,4-Dihydroxyphenylacetaldehyde:NAD+ oxidoreductase | H2O + NAD + Protocatechuatealdehyde <-> 2 H+ + NADH + Homoprotocatechuate | cytosol | 1.2.1.3, 1.1.1.70 | Rectum_out_p_ctg_gfa_seq_fa_len_linear_f_113594_115018 | -
p-cumic aldehyde:NAD+ oxidoreductase | H2O + NAD + Cuminaldehyde <-> 2 H+ + NADH + p-Cumate | cytosol | 1.2.1.29 | Rectum_out_p_ctg_gfa_seq_fa_len_linear_f_113564_115018 | -

Genes: Rectum_out_p_ctg_gfa_seq_fa_len_linear_f_113612_115015, Rectum_out_p_ctg_gfa_seq_fa_len_linear_f_113564_115018, Rectum_out_p_ctg_gfa_seq_fa_len_linear_f_113612_115018, Rectum_out_p_ctg_gfa_seq_fa_len_linear_f_113594_115018

Subsystem: (-)-dehydrodiconiferyl alcohol degradation